One subsystem of 2702.103 (emmamglass/bacterialvaginosis_interactions), a genome-scale metabolic model of Gardnerella vaginalis: 7 reactions and 9 genes.
The model file names no subsystems; reactions are grouped by the subsystem or pathway that their identifiers have in BiGG, VMH, KEGG or MetaCyc, so a group may be only a fragment of its pathway.
The model names genes by KEGG entries, such as gvh:HMPREF9231_1181. These are probably homologs, not this organism's own genes.

reaction | equation | compartment | EC | gene rule | PMID
L-Arabinose aldose-ketose-isomerase | alpha-L-Arabinose <-> L-Ribulose | cytosol | 5.3.1.4 | gvh:HMPREF9231_1181 or gvg:HMPREF0421_20374 | -
ATP:L-ribulose 5-phosphotransferase | ATP + L-Ribulose <-> L-ribulose-5-phosphate + ADP + H+ | cytosol | 2.7.1.16 | lpl:lp_3556 | -
L-ribulose-5-phosphate 4-epimerase | L-ribulose-5-phosphate <-> D-Xylulose5-phosphate | cytosol | 5.1.3.4 | gvh:HMPREF9231_1182 | -
Xylulokinase | D-Lyxulose + ATP <-> ADP + H+ + D-Xylulose5-phosphate | cytosol | 2.7.1.17 | gvg:HMPREF0421_21244 | -
2-Dehydro-3-Deoxy-D-Pentonate Glycolaldehyde-Lyase (Pyruvate-Forming) | 2-Dehydro-3-deoxy-D-xylonate <-> Glycolaldehyde + Pyruvate | cytosol | 4.1.2.28 | gvh:HMPREF9231_0874 or est:DN752_12410 | -
GALU | UTP + Glucose-1-phosphate <-> PPi + UDP-glucose | cytosol | 2.7.7.9 | gvh:HMPREF9231_0746 or gvg:HMPREF0421_20826 | -
ATP:D-ribulose 5-phosphotransferase | alpha-D-Ribulose + ATP <-> ADP + H+ + D-Ribulose5-phosphate | cytosol | 2.7.1.16 | lpl:lp_3556 | -

Subsystem: Pentose and glucuronate interconversions